One subsystem of bin_067 (David-Lee86/min-com-choc), a genome-scale metabolic model of an organism or community that the file does not name: 4 reactions and 7 genes.

1. L-Valine:2-oxoglutarate aminotransferase
   L-valine + 2-oxoglutarate <-> L-glutamate + 3-methyl-2-oxobutanoate  (cytosol)
   Genes: (bin_067_contig3_152642_153688_-) or (bin_067_contig4_662601_663440_+)

2. (S)-2-acetolactate pyruvate-lyase (carboxylating)
   H+ + 2 pyruvate -> (S)-2-acetolactate + CO2  (cytosol)
   Genes: (bin_067_contig3_372556_373404_+) or (bin_067_contig3_371723_372553_+)

3. (R)-2,3-Dihydroxy-3-methylbutanoate:NADP+ oxidoreductase (isomerizing)
   (S)-2-acetolactate + NADPH + H+ -> (2R)-2,3-dihydroxy-3-methylbutanoate + NADP+  (cytosol)

4. (R)-2,3-Dihydroxy-3-methylbutanoate hydro-lyase
   (2R)-2,3-dihydroxy-3-methylbutanoate -> 3-methyl-2-oxobutanoate + H2O  (cytosol)
   Genes: (bin_067_contig4_487071_487457_-) or (bin_067_contig4_487535_488182_-) or (bin_067_contig4_488179_488613_-)

Genes: bin_067_contig4_487071_487457_-, bin_067_contig4_487535_488182_-, bin_067_contig4_488179_488613_-, bin_067_contig3_152642_153688_-, bin_067_contig4_662601_663440_+, bin_067_contig3_372556_373404_+, bin_067_contig3_371723_372553_+

Subsystem: L-valine biosynthesis